Lysine degradation in an organism or community that the file does not name
Subsystem of SRR9220335.asm1 (Gibbons-Lab/2021_microbiome_course_data), a genome-scale metabolic model of an organism or community that the file does not name. It holds 3 reactions and 4 genes.
The model file names no subsystems; reactions are grouped by the subsystem or pathway that their identifiers have in BiGG, VMH, KEGG or MetaCyc, so a group may be only a fragment of its pathway.

1. BUTCT2
   Acetoacetate + Butanoyl-CoA -> Acetoacetyl-CoA + Butyrate (n-C4:0)  (cytosol)
   Genes: k141_301_33 and k141_301_34

2. GCDH
   Glutaryl-CoA mitochondria <-> Crotonoyl-CoA + CO2 + H+  (cytosol)
   Genes: k141_181_44

3. OGDE1
   2 Oxoadipate + Lipoamide + H+ -> S-Glutaryldihydrolipoamide + CO2  (cytosol)
   Genes: k141_116_54